One subsystem of SRR9205777.asm1 (Gibbons-Lab/2021_microbiome_course_data), a genome-scale metabolic model of an organism or community that the file does not name: 5 reactions and 4 genes.
The model file names no subsystems; reactions are grouped by the subsystem or pathway that their identifiers have in BiGG, VMH, KEGG or MetaCyc, so a group may be only a fragment of its pathway.

1. 4HGLSD, EC 1.2.1.88
   L 4 Hydroxyglutamate semialdehyde + H2O + Nicotinamide adenine dinucleotide <-> L erythro 4 Hydroxyglutamate + 2 H+ + Nicotinamide adenine dinucleotide - reduced  (cytosol)
   Genes: k141_82_33
   Rhea 31243, 31244; KEGG R05051; MetaNetX MNXR95015

2. Dehydroglycine Hydratase
   Dehydroglycine + H2O + H+ -> Glyoxylate + Ammonium  (cytosol)
   Genes: none (spontaneous)

3. Glyoxalate carboligase, EC 4.1.1.47
   2 Glyoxylate + H+ -> 2-Hydroxy-3-oxopropanoate + CO2  (cytosol)
   Genes: k141_55_67
   Rhea 10136, 10137; KEGG R00013; MetaNetX MNXR100303

4. Glycolate dehydrogenase (NAD), EC 1.1.1.26, 1.1.1.29, 1.1.1.79
   Glyoxylate + H+ + Nicotinamide adenine dinucleotide - reduced -> Glycolate + Nicotinamide adenine dinucleotide  (cytosol)
   Genes: k141_33_14 or k141_59_13
   Rhea 18229, 18230; KEGG R00717; MetaNetX MNXR100331

5. Glycolate dehydrogenase (NADP), EC 1.1.1.79
   Glyoxylate + H+ + Nicotinamide adenine dinucleotide phosphate - reduced -> Glycolate + Nicotinamide adenine dinucleotide phosphate  (cytosol)
   Genes: k141_33_14 or k141_59_13
   Rhea 10992, 10993; KEGG R00465; MetaNetX MNXR100332

Genes: k141_82_33, k141_55_67, k141_33_14, k141_59_13

Subsystem: Glyoxylate Metabolism